Cardiolipin Biosynthesis CL(10:0/12:0/16:0/i-24:0) (SMP0176566, PW178258)

Organism: Homo sapiens
Category: Metabolic

Description:
Cardiolipin (CL) is an important component of the inner mitochondrial membrane where it constitutes about 20% of the total lipid composition. It is essential for the optimal function of numerous enzymes that are involved in mitochondrial energy metabolism (Wikipedia). Cardiolipin biosynthesis occurs mainly in the mitochondria, but there also exists an alternative synthesis route for CDP-diacylglycerol that takes place in the endoplasmic reticulum. This second route may supplement this pathway. All membrane-localized enzymes are coloured dark green in the image. First, dihydroxyacetone phosphate (or glycerone phosphate) from glycolysis is used by the cytosolic enzyme glycerol-3-phosphate dehydrogenase [NAD(+)] to synthesize sn-glycerol 3-phosphate. Second, the mitochondrial outer membrane enzyme glycerol-3-phosphate acyltransferase esterifies an acyl-group to the sn-1 position of sn-glycerol 3-phosphate to form 1-acyl-sn-glycerol 3-phosphate (lysophosphatidic acid or LPA). Third, the enzyme 1-acyl-sn-glycerol-3-phosphate acyltransferase converts LPA into phosphatidic acid (PA or 1,2-diacyl-sn-glycerol 3-phosphate) by esterifying an acyl-group to the sn-2 position of the glycerol backbone. PA is then transferred to the inner mitochondrial membrane to continue cardiolipin synthesis. Fourth, magnesium-dependent phosphatidate cytidylyltransferase catalyzes the conversion of PA into CDP-diacylglycerol. Fifth, CDP-diacylglycerol--glycerol-3-phosphate 3-phosphatidyltransferase synthesizes phosphatidylglycerophosphate (PGP). Sixth, phosphatidylglycerophosphatase and protein-tyrosine phosphatase dephosphorylates PGP to form phosphatidylglycerol (PG). Last, cardiolipin synthase catalyzes the synthesis of cardiolipin by transferring a phosphatidyl group from a second CDP-diacylglycerol to PG. It requires a divalent metal cation cofactor.

Reactions among these elements:
1. Dihydroxyacetone phosphate + NADH => Glycerol 3-phosphate + NAD; catalyst: Glycerol-3-phosphate dehydrogenase [NAD(+)], cytoplasmic (GPD1)
2. Decanoyl-CoA + Glycerol 3-phosphate => Coenzyme A + LysoPA(10:0/0:0); catalyst: Glycerol-3-phosphate acyltransferase (GPAM), glycerol-3-phosphate acyltransferase
3. LysoPA(10:0/0:0) + Lauroyl-CoA => Coenzyme A + PA(10:0/12:0); catalyst: 1-Acyl-sn-glycerol-3-phosphate acyltransferase epsilon

Proteins:
Glycerol-3-phosphate dehydrogenase [NAD(+)], cytoplasmic (GPD1, P21695); 1-Acyl-sn-glycerol-3-phosphate acyltransferase epsilon (AGPAT5, Q9NUQ2); Phosphatidate cytidylyltransferase 2 (CDS2, O95674); CDP-diacylglycerol--glycerol-3-phosphate 3-phosphatidyltransferase, mitochondrial (PGS1, Q32NB8); Phosphatidylglycerophosphatase and protein-tyrosine phosphatase 1 (PTPMT1, Q8WUK0); Cardiolipin synthase (CRLS1, Q9UJA2); Glycerol-3-phosphate acyltransferase

Genes in the diagram:
GPAM

Metabolites:
CDP-DG(10:0/12:0); Coenzyme A; Cytidine monophosphate; Cytidine triphosphate; Decanoyl-CoA; Dihydroxyacetone phosphate; Glycerol 3-phosphate; Hydrogen Ion; Lauroyl-CoA; LysoPA(10:0/0:0); NAD; NADH; PA(10:0/12:0); PG(16:0/16:0); PGP(10:0/12:0); Phosphate; Pyrophosphate; Water

References:
PMID 16678169, PMID 21173190, PMID 22409430, PMID 16460752, PMID 24549054, PMID 7772607, PMID 14702039, PMID 17974005